Metabolic pathways - Idiomarina sp. OT37-5b (part 1 of 7)
KEGG pathway idt01100
Organism: Idiomarina sp. OT37-5b (Prokaryotes > Bacteria > other Gammaproteobacteria > Idiomarina)
Derived from the reference map by orthology, which does not show that the pathway is active here.
Only part of this genome's gene assignments is listed here.
Class: Pathway map

Fatty acid biosynthesis, elongation (module M00083, complete in this genome):
1) Acetyl-[acyl-carrier protein] + Malonyl-[acyl-carrier protein] <=> Acetoacetyl-[acp]. Acetyl-[acyl-carrier protein] + Malonyl-[acyl-carrier protein] <=> Acetoacetyl-[acp] + CO2 + Acyl-carrier protein (R04355, EC 2.3.1.41). Catalysed by 3-oxoacyl-[acyl-carrier-protein] synthase I: C5610_03690.
2) Acetoacetyl-[acp] <=> (3R)-3-Hydroxybutanoyl-[acyl-carrier protein]. (3R)-3-Hydroxybutanoyl-[acyl-carrier protein] + NADP+ <=> Acetoacetyl-[acp] + NADPH + H+ (R04533, EC 1.1.1.100). Catalysed by 3-oxoacyl-[acyl-carrier protein] reductase: C5610_04580, fabG (C5610_06440).
3) (3R)-3-Hydroxybutanoyl-[acyl-carrier protein] <=> But-2-enoyl-[acyl-carrier protein]. (3R)-3-Hydroxybutanoyl-[acyl-carrier protein] <=> But-2-enoyl-[acyl-carrier protein] + H2O (R04428, EC 4.2.1.59). Catalysed by 3-hydroxyacyl-[acyl-carrier protein] dehydratase / trans-2-decenoyl-[acyl-carrier protein] isomerase: C5610_06190; 3-hydroxyacyl-[acyl-carrier-protein] dehydratase: fabZ (C5610_04800).
4) But-2-enoyl-[acyl-carrier protein] <=> Butyryl-[acp]. Butyryl-[acp] + NAD+ <=> But-2-enoyl-[acyl-carrier protein] + NADH + H+ (R04429, EC 1.3.1.9). Catalysed by enoyl-[acyl-carrier protein] reductase / trans-2-enoyl-CoA reductase (NAD+): C5610_03530.
5) Butyryl-[acp] + Malonyl-[acyl-carrier protein] <=> 3-Oxohexanoyl-[acp]. Butyryl-[acp] + Malonyl-[acyl-carrier protein] <=> 3-Oxohexanoyl-[acp] + CO2 + Acyl-carrier protein (R04952, EC 2.3.1.41). Catalysed by 3-oxoacyl-[acyl-carrier-protein] synthase I: C5610_03690.
6) 3-Oxohexanoyl-[acp] <=> (3R)-3-Hydroxyhexanoyl-[acyl-carrier protein]. (3R)-3-Hydroxyhexanoyl-[acyl-carrier protein] + NADP+ <=> 3-Oxohexanoyl-[acp] + NADPH + H+ (R04953, EC 1.1.1.100). Catalysed by 3-oxoacyl-[acyl-carrier protein] reductase: C5610_04580, fabG.
7) (3R)-3-Hydroxyhexanoyl-[acyl-carrier protein] <=> trans-Hex-2-enoyl-[acp]. (3R)-3-Hydroxyhexanoyl-[acyl-carrier protein] <=> trans-Hex-2-enoyl-[acp] + H2O (R04954, EC 4.2.1.59). Catalysed by 3-hydroxyacyl-[acyl-carrier protein] dehydratase / trans-2-decenoyl-[acyl-carrier protein] isomerase: C5610_06190; 3-hydroxyacyl-[acyl-carrier-protein] dehydratase: fabZ.
8) trans-Hex-2-enoyl-[acp] <=> Hexanoyl-[acp]. Hexanoyl-[acp] + NAD+ <=> trans-Hex-2-enoyl-[acp] + NADH + H+ (R04955, EC 1.3.1.9). Catalysed by enoyl-[acyl-carrier protein] reductase / trans-2-enoyl-CoA reductase (NAD+): C5610_03530.
9) Hexanoyl-[acp] + Malonyl-[acyl-carrier protein] <=> 3-Oxooctanoyl-[acp]. Hexanoyl-[acp] + Malonyl-[acyl-carrier protein] <=> 3-Oxooctanoyl-[acp] + CO2 + Acyl-carrier protein (R04957, EC 2.3.1.41). Catalysed by 3-oxoacyl-[acyl-carrier-protein] synthase I: C5610_03690.
10) 3-Oxooctanoyl-[acp] <=> (3R)-3-Hydroxyoctanoyl-[acyl-carrier protein]. (3R)-3-Hydroxyoctanoyl-[acyl-carrier protein] + NADP+ <=> 3-Oxooctanoyl-[acp] + NADPH + H+ (R04536, EC 1.1.1.100). Catalysed by 3-oxoacyl-[acyl-carrier protein] reductase: C5610_04580, fabG.
11) (3R)-3-Hydroxyoctanoyl-[acyl-carrier protein] <=> trans-Oct-2-enoyl-[acp]. (3R)-3-Hydroxyoctanoyl-[acyl-carrier protein] <=> trans-Oct-2-enoyl-[acp] + H2O (R04537, EC 4.2.1.59). Catalysed by 3-hydroxyacyl-[acyl-carrier protein] dehydratase / trans-2-decenoyl-[acyl-carrier protein] isomerase: C5610_06190; 3-hydroxyacyl-[acyl-carrier-protein] dehydratase: fabZ.
12) trans-Oct-2-enoyl-[acp] <=> Octanoyl-[acp]. Octanoyl-[acp] + NAD+ <=> trans-Oct-2-enoyl-[acp] + NADH + H+ (R04958, EC 1.3.1.9). Catalysed by enoyl-[acyl-carrier protein] reductase / trans-2-enoyl-CoA reductase (NAD+): C5610_03530.
13) Octanoyl-[acp] + Malonyl-[acyl-carrier protein] <=> 3-Oxodecanoyl-[acp]. Octanoyl-[acp] + Malonyl-[acyl-carrier protein] <=> 3-Oxodecanoyl-[acp] + CO2 + Acyl-carrier protein (R04960, EC 2.3.1.41). Catalysed by 3-oxoacyl-[acyl-carrier-protein] synthase I: C5610_03690.
14) 3-Oxodecanoyl-[acp] <=> (3R)-3-Hydroxydecanoyl-[acyl-carrier protein]. (3R)-3-Hydroxydecanoyl-[acyl-carrier protein] + NADP+ <=> 3-Oxodecanoyl-[acp] + NADPH (R04534, EC 1.1.1.100). Catalysed by 3-oxoacyl-[acyl-carrier protein] reductase: C5610_04580, fabG.
15) (3R)-3-Hydroxydecanoyl-[acyl-carrier protein] <=> trans-Dec-2-enoyl-[acp]. (3R)-3-Hydroxydecanoyl-[acyl-carrier protein] <=> trans-Dec-2-enoyl-[acp] + H2O (R04535, EC 4.2.1.59). Catalysed by 3-hydroxyacyl-[acyl-carrier protein] dehydratase / trans-2-decenoyl-[acyl-carrier protein] isomerase: C5610_06190; 3-hydroxyacyl-[acyl-carrier-protein] dehydratase: fabZ.
16) trans-Dec-2-enoyl-[acp] <=> Decanoyl-[acp]. Decanoyl-[acp] + NAD+ <=> trans-Dec-2-enoyl-[acp] + NADH + H+ (R04961, EC 1.3.1.9). Catalysed by enoyl-[acyl-carrier protein] reductase / trans-2-enoyl-CoA reductase (NAD+): C5610_03530.
17) Decanoyl-[acp] + Malonyl-[acyl-carrier protein] <=> 3-Oxododecanoyl-[acp]. Decanoyl-[acp] + Malonyl-[acyl-carrier protein] <=> 3-Oxododecanoyl-[acp] + CO2 + Acyl-carrier protein (R04963, EC 2.3.1.41). Catalysed by 3-oxoacyl-[acyl-carrier-protein] synthase I: C5610_03690.
18) 3-Oxododecanoyl-[acp] <=> (3R)-3-Hydroxydodecanoyl-[acyl-carrier protein]. (3R)-3-Hydroxydodecanoyl-[acyl-carrier protein] + NADP+ <=> 3-Oxododecanoyl-[acp] + NADPH + H+ (R04964, EC 1.1.1.100). Catalysed by 3-oxoacyl-[acyl-carrier protein] reductase: C5610_04580, fabG.
19) (3R)-3-Hydroxydodecanoyl-[acyl-carrier protein] <=> trans-Dodec-2-enoyl-[acp]. (3R)-3-Hydroxydodecanoyl-[acyl-carrier protein] <=> trans-Dodec-2-enoyl-[acp] + H2O (R04965, EC 4.2.1.59). Catalysed by 3-hydroxyacyl-[acyl-carrier protein] dehydratase / trans-2-decenoyl-[acyl-carrier protein] isomerase: C5610_06190; 3-hydroxyacyl-[acyl-carrier-protein] dehydratase: fabZ.
20) trans-Dodec-2-enoyl-[acp] <=> Dodecanoyl-[acyl-carrier protein]. Dodecanoyl-[acyl-carrier protein] + NAD+ <=> trans-Dodec-2-enoyl-[acp] + NADH + H+ (R04724, EC 1.3.1.9). Catalysed by enoyl-[acyl-carrier protein] reductase / trans-2-enoyl-CoA reductase (NAD+): C5610_03530.
21) Dodecanoyl-[acyl-carrier protein] + Malonyl-[acyl-carrier protein] <=> 3-Oxotetradecanoyl-[acp]. Dodecanoyl-[acyl-carrier protein] + Malonyl-[acyl-carrier protein] <=> 3-Oxotetradecanoyl-[acp] + CO2 + Acyl-carrier protein (R04726, EC 2.3.1.41). Catalysed by 3-oxoacyl-[acyl-carrier-protein] synthase I: C5610_03690.
22) 3-Oxotetradecanoyl-[acp] <=> (3R)-3-Hydroxytetradecanoyl-[acyl-carrier protein]. (3R)-3-Hydroxytetradecanoyl-[acyl-carrier protein] + NADP+ <=> 3-Oxotetradecanoyl-[acp] + NADPH + H+ (R04566, EC 1.1.1.100). Catalysed by 3-oxoacyl-[acyl-carrier protein] reductase: C5610_04580, fabG.
23) (3R)-3-Hydroxytetradecanoyl-[acyl-carrier protein] <=> trans-Tetradec-2-enoyl-[acp]. (3R)-3-Hydroxytetradecanoyl-[acyl-carrier protein] <=> trans-Tetradec-2-enoyl-[acp] + H2O (R04568, EC 4.2.1.59). Catalysed by 3-hydroxyacyl-[acyl-carrier protein] dehydratase / trans-2-decenoyl-[acyl-carrier protein] isomerase: C5610_06190; 3-hydroxyacyl-[acyl-carrier-protein] dehydratase: fabZ.
24) trans-Tetradec-2-enoyl-[acp] <=> Tetradecanoyl-[acp]. Tetradecanoyl-[acp] + NAD+ <=> trans-Tetradec-2-enoyl-[acp] + NADH + H+ (R04966, EC 1.3.1.9). Catalysed by enoyl-[acyl-carrier protein] reductase / trans-2-enoyl-CoA reductase (NAD+): C5610_03530.
25) Tetradecanoyl-[acp] + Malonyl-[acyl-carrier protein] <=> 3-Oxohexadecanoyl-[acp]. Tetradecanoyl-[acp] + Malonyl-[acyl-carrier protein] <=> 3-Oxohexadecanoyl-[acp] + CO2 + Acyl-carrier protein (R04968, EC 2.3.1.41). Catalysed by 3-oxoacyl-[acyl-carrier-protein] synthase I: C5610_03690.
26) 3-Oxohexadecanoyl-[acp] <=> (3R)-3-Hydroxypalmitoyl-[acyl-carrier protein]. (3R)-3-Hydroxypalmitoyl-[acyl-carrier protein] + NADP+ <=> 3-Oxohexadecanoyl-[acp] + NADPH + H+ (R04543, EC 1.1.1.100). Catalysed by 3-oxoacyl-[acyl-carrier protein] reductase: C5610_04580, fabG.
27) (3R)-3-Hydroxypalmitoyl-[acyl-carrier protein] <=> trans-Hexadec-2-enoyl-[acp]. (3R)-3-Hydroxypalmitoyl-[acyl-carrier protein] <=> trans-Hexadec-2-enoyl-[acp] + H2O (R04544, EC 4.2.1.59). Catalysed by 3-hydroxyacyl-[acyl-carrier protein] dehydratase / trans-2-decenoyl-[acyl-carrier protein] isomerase: C5610_06190; 3-hydroxyacyl-[acyl-carrier-protein] dehydratase: fabZ.
28) trans-Hexadec-2-enoyl-[acp] <=> Hexadecanoyl-[acp]. Hexadecanoyl-[acp] + NAD+ <=> trans-Hexadec-2-enoyl-[acp] + NADH + H+ (R04969, EC 1.3.1.9). Catalysed by enoyl-[acyl-carrier protein] reductase / trans-2-enoyl-CoA reductase (NAD+): C5610_03530.

beta-Oxidation (module M00087, complete in this genome):
1) Palmitoyl-CoA <=> trans-Hexadec-2-enoyl-CoA. Palmitoyl-CoA + FAD <=> trans-Hexadec-2-enoyl-CoA + FADH2 (R01279, EC 1.3.8.7). Catalysed by acyl-CoA dehydrogenase: C5610_07475.
2) trans-Hexadec-2-enoyl-CoA <=> (S)-3-Hydroxyhexadecanoyl-CoA. (S)-3-Hydroxyhexadecanoyl-CoA <=> trans-Hexadec-2-enoyl-CoA + H2O (R04738, EC 4.2.1.17). Catalysed by 3-hydroxyacyl-CoA dehydrogenase / enoyl-CoA hydratase / 3-hydroxybutyryl-CoA epimerase: C5610_03885; 3-hydroxyacyl-CoA dehydrogenase / enoyl-CoA hydratase / 3-hydroxybutyryl-CoA epimerase / enoyl-CoA isomerase: C5610_00055.
3) (S)-3-Hydroxyhexadecanoyl-CoA <=> 3-Oxopalmitoyl-CoA. (S)-3-Hydroxyhexadecanoyl-CoA + NAD+ <=> 3-Oxopalmitoyl-CoA + NADH + H+ (R04737, EC 1.1.1.35). Catalysed by 3-hydroxyacyl-CoA dehydrogenase / enoyl-CoA hydratase / 3-hydroxybutyryl-CoA epimerase: C5610_03885; 3-hydroxyacyl-CoA dehydrogenase / enoyl-CoA hydratase / 3-hydroxybutyryl-CoA epimerase / enoyl-CoA isomerase: C5610_00055.
4) 3-Oxopalmitoyl-CoA <=> Tetradecanoyl-CoA + Acetyl-CoA. Tetradecanoyl-CoA + Acetyl-CoA <=> CoA + 3-Oxopalmitoyl-CoA (R03991, EC 2.3.1.16). Catalysed by acetyl-CoA acyltransferase: C5610_00050, C5610_03880.
5) Tetradecanoyl-CoA <=> trans-Tetradec-2-enoyl-CoA. Tetradecanoyl-CoA + FAD <=> trans-Tetradec-2-enoyl-CoA + FADH2 (R03990, EC 1.3.8.7). Catalysed by acyl-CoA dehydrogenase: C5610_07475.
6) trans-Tetradec-2-enoyl-CoA <=> (S)-3-Hydroxytetradecanoyl-CoA. (S)-3-Hydroxytetradecanoyl-CoA <=> trans-Tetradec-2-enoyl-CoA + H2O (R04740, EC 4.2.1.17). Catalysed by 3-hydroxyacyl-CoA dehydrogenase / enoyl-CoA hydratase / 3-hydroxybutyryl-CoA epimerase: C5610_03885; 3-hydroxyacyl-CoA dehydrogenase / enoyl-CoA hydratase / 3-hydroxybutyryl-CoA epimerase / enoyl-CoA isomerase: C5610_00055.
7) (S)-3-Hydroxytetradecanoyl-CoA <=> 3-Oxotetradecanoyl-CoA. (S)-3-Hydroxytetradecanoyl-CoA + NAD+ <=> 3-Oxotetradecanoyl-CoA + NADH (R04739, EC 1.1.1.35). Catalysed by 3-hydroxyacyl-CoA dehydrogenase / enoyl-CoA hydratase / 3-hydroxybutyryl-CoA epimerase: C5610_03885; 3-hydroxyacyl-CoA dehydrogenase / enoyl-CoA hydratase / 3-hydroxybutyryl-CoA epimerase / enoyl-CoA isomerase: C5610_00055.
8) 3-Oxotetradecanoyl-CoA <=> Lauroyl-CoA + Acetyl-CoA. Lauroyl-CoA + Acetyl-CoA <=> CoA + 3-Oxotetradecanoyl-CoA (R03858, EC 2.3.1.16). Catalysed by acetyl-CoA acyltransferase: C5610_00050, C5610_03880.
9) Lauroyl-CoA <=> 2-trans-Dodecenoyl-CoA. Lauroyl-CoA + FAD <=> 2-trans-Dodecenoyl-CoA + FADH2 (R03857, EC 1.3.8.7). Catalysed by acyl-CoA dehydrogenase: C5610_07475.
10) 2-trans-Dodecenoyl-CoA <=> (S)-3-Hydroxydodecanoyl-CoA. (S)-3-Hydroxydodecanoyl-CoA <=> 2-trans-Dodecenoyl-CoA + H2O (R04170, EC 4.2.1.17). Catalysed by 3-hydroxyacyl-CoA dehydrogenase / enoyl-CoA hydratase / 3-hydroxybutyryl-CoA epimerase: C5610_03885; 3-hydroxyacyl-CoA dehydrogenase / enoyl-CoA hydratase / 3-hydroxybutyryl-CoA epimerase / enoyl-CoA isomerase: C5610_00055.
11) (S)-3-Hydroxydodecanoyl-CoA <=> 3-Oxododecanoyl-CoA. (S)-3-Hydroxydodecanoyl-CoA + NAD+ <=> 3-Oxododecanoyl-CoA + NADH + H+ (R04741, EC 1.1.1.35). Catalysed by 3-hydroxyacyl-CoA dehydrogenase / enoyl-CoA hydratase / 3-hydroxybutyryl-CoA epimerase: C5610_03885; 3-hydroxyacyl-CoA dehydrogenase / enoyl-CoA hydratase / 3-hydroxybutyryl-CoA epimerase / enoyl-CoA isomerase: C5610_00055.
12) 3-Oxododecanoyl-CoA <=> Decanoyl-CoA + Acetyl-CoA. Decanoyl-CoA + Acetyl-CoA <=> CoA + 3-Oxododecanoyl-CoA (R04742, EC 2.3.1.16). Catalysed by acetyl-CoA acyltransferase: C5610_00050, C5610_03880.
13) Decanoyl-CoA <=> trans-Dec-2-enoyl-CoA. Decanoyl-CoA + FAD <=> trans-Dec-2-enoyl-CoA + FADH2 (R04754, EC 1.3.8.7). Catalysed by acyl-CoA dehydrogenase: C5610_07475.
14) trans-Dec-2-enoyl-CoA <=> (S)-Hydroxydecanoyl-CoA. (S)-Hydroxydecanoyl-CoA <=> trans-Dec-2-enoyl-CoA + H2O (R04744, EC 4.2.1.17). Catalysed by 3-hydroxyacyl-CoA dehydrogenase / enoyl-CoA hydratase / 3-hydroxybutyryl-CoA epimerase: C5610_03885; 3-hydroxyacyl-CoA dehydrogenase / enoyl-CoA hydratase / 3-hydroxybutyryl-CoA epimerase / enoyl-CoA isomerase: C5610_00055.
15) (S)-Hydroxydecanoyl-CoA <=> 3-Oxodecanoyl-CoA. Reaction R04743.
16) 3-Oxodecanoyl-CoA <=> Octanoyl-CoA + Acetyl-CoA. Octanoyl-CoA + Acetyl-CoA <=> CoA + 3-Oxodecanoyl-CoA (R03778, EC 2.3.1.16). Catalysed by acetyl-CoA acyltransferase: C5610_00050, C5610_03880.
17) Octanoyl-CoA <=> trans-Oct-2-enoyl-CoA. Octanoyl-CoA + FAD <=> trans-Oct-2-enoyl-CoA + FADH2 (R03777, EC 1.3.8.7). Catalysed by acyl-CoA dehydrogenase: C5610_07475.
18) trans-Oct-2-enoyl-CoA <=> (S)-3-Hydroxyoctanoyl-CoA. (S)-3-Hydroxyoctanoyl-CoA <=> trans-Oct-2-enoyl-CoA + H2O (R04746, EC 4.2.1.17). Catalysed by 3-hydroxyacyl-CoA dehydrogenase / enoyl-CoA hydratase / 3-hydroxybutyryl-CoA epimerase: C5610_03885; 3-hydroxyacyl-CoA dehydrogenase / enoyl-CoA hydratase / 3-hydroxybutyryl-CoA epimerase / enoyl-CoA isomerase: C5610_00055.
19) (S)-3-Hydroxyoctanoyl-CoA <=> 3-Oxooctanoyl-CoA. (S)-3-Hydroxyoctanoyl-CoA + NAD+ <=> 3-Oxooctanoyl-CoA + NADH + H+ (R04745, EC 1.1.1.35). Catalysed by 3-hydroxyacyl-CoA dehydrogenase / enoyl-CoA hydratase / 3-hydroxybutyryl-CoA epimerase: C5610_03885; 3-hydroxyacyl-CoA dehydrogenase / enoyl-CoA hydratase / 3-hydroxybutyryl-CoA epimerase / enoyl-CoA isomerase: C5610_00055.
20) 3-Oxooctanoyl-CoA <=> Hexanoyl-CoA + Acetyl-CoA. Hexanoyl-CoA + Acetyl-CoA <=> CoA + 3-Oxooctanoyl-CoA (R04747, EC 2.3.1.16). Catalysed by acetyl-CoA acyltransferase: C5610_00050, C5610_03880.
21) Hexanoyl-CoA <=> trans-Hex-2-enoyl-CoA. Hexanoyl-CoA + FAD <=> trans-Hex-2-enoyl-CoA + FADH2 (R04751, EC 1.3.8.7). Catalysed by acyl-CoA dehydrogenase: C5610_07475.
22) trans-Hex-2-enoyl-CoA <=> (S)-Hydroxyhexanoyl-CoA. (S)-Hydroxyhexanoyl-CoA <=> trans-Hex-2-enoyl-CoA + H2O (R04749, EC 4.2.1.17). Catalysed by 3-hydroxyacyl-CoA dehydrogenase / enoyl-CoA hydratase / 3-hydroxybutyryl-CoA epimerase: C5610_03885; 3-hydroxyacyl-CoA dehydrogenase / enoyl-CoA hydratase / 3-hydroxybutyryl-CoA epimerase / enoyl-CoA isomerase: C5610_00055.
23) (S)-Hydroxyhexanoyl-CoA <=> 3-Oxohexanoyl-CoA. (S)-Hydroxyhexanoyl-CoA + NAD+ <=> 3-Oxohexanoyl-CoA + NADH + H+ (R04748, EC 1.1.1.35). Catalysed by 3-hydroxyacyl-CoA dehydrogenase / enoyl-CoA hydratase / 3-hydroxybutyryl-CoA epimerase: C5610_03885; 3-hydroxyacyl-CoA dehydrogenase / enoyl-CoA hydratase / 3-hydroxybutyryl-CoA epimerase / enoyl-CoA isomerase: C5610_00055.
24) 3-Oxohexanoyl-CoA <=> Butanoyl-CoA + Acetyl-CoA. Acetyl-CoA + Butanoyl-CoA <=> CoA + 3-Oxohexanoyl-CoA (R01177, EC 2.3.1.16, 2.3.1.9). Catalysed by acetyl-CoA C-acetyltransferase: C5610_04550; acetyl-CoA acyltransferase: C5610_00050, C5610_03880.
25) Butanoyl-CoA <=> Crotonoyl-CoA. Butanoyl-CoA + FAD <=> FADH2 + Crotonoyl-CoA (R01175, EC 1.3.8.7). Catalysed by acyl-CoA dehydrogenase: C5610_07475.
26) Crotonoyl-CoA <=> (S)-3-Hydroxybutanoyl-CoA. (S)-3-Hydroxybutanoyl-CoA <=> Crotonoyl-CoA + H2O (R03026, EC 4.2.1.17). Catalysed by 3-hydroxyacyl-CoA dehydrogenase / enoyl-CoA hydratase / 3-hydroxybutyryl-CoA epimerase: C5610_03885; 3-hydroxyacyl-CoA dehydrogenase / enoyl-CoA hydratase / 3-hydroxybutyryl-CoA epimerase / enoyl-CoA isomerase: C5610_00055.
27) (S)-3-Hydroxybutanoyl-CoA <=> Acetoacetyl-CoA. (S)-3-Hydroxybutanoyl-CoA + NAD+ <=> Acetoacetyl-CoA + NADH + H+ (R01975, EC 1.1.1.35). Catalysed by 3-hydroxyacyl-CoA dehydrogenase / enoyl-CoA hydratase / 3-hydroxybutyryl-CoA epimerase: C5610_03885; 3-hydroxyacyl-CoA dehydrogenase / enoyl-CoA hydratase / 3-hydroxybutyryl-CoA epimerase / enoyl-CoA isomerase: C5610_00055.
28) Acetoacetyl-CoA <=> Acetyl-CoA. 2 Acetyl-CoA <=> CoA + Acetoacetyl-CoA (R00238, EC 2.3.1.16, 2.3.1.9). Catalysed by acetyl-CoA C-acetyltransferase: C5610_04550; acetyl-CoA acyltransferase: C5610_00050, C5610_03880.

Citrate cycle (TCA cycle, Krebs cycle) (module M00009, complete in this genome):
1) Acetyl-CoA + Oxaloacetate <=> Citrate. Citrate + CoA <=> Acetyl-CoA + H2O + Oxaloacetate (R00351, EC 2.3.3.1, 2.3.3.5). Catalysed by citrate synthase: gltA (C5610_07530); 2-methylcitrate synthase: C5610_07095.
2) Citrate <=> Isocitrate. Citrate <=> cis-Aconitate + H2O (R01325, EC 4.2.1.3). Catalysed by aconitate hydratase: acnA (C5610_07650); aconitate hydratase 2 / 2-methylisocitrate dehydratase: acnB (C5610_01905). Then: Isocitrate <=> cis-Aconitate + H2O (R01900, EC 4.2.1.3). Catalysed by aconitate hydratase: acnA; aconitate hydratase 2 / 2-methylisocitrate dehydratase: acnB. Alternatively: Citrate <=> Isocitrate (R01324, EC 4.2.1.3). Catalysed by aconitate hydratase: acnA; aconitate hydratase 2 / 2-methylisocitrate dehydratase: acnB.
3) Isocitrate <=> 2-Oxoglutarate. Isocitrate + NADP+ <=> Oxalosuccinate + NADPH + H+ (R01899, EC 1.1.1.42). Catalysed by isocitrate dehydrogenase: C5610_07130. Then: Oxalosuccinate <=> 2-Oxoglutarate + CO2 (R00268, EC 1.1.1.42). Catalysed by isocitrate dehydrogenase: C5610_07130. Alternatively: Isocitrate + NADP+ <=> 2-Oxoglutarate + CO2 + NADPH + H+ (R00267, EC 1.1.1.42). Catalysed by isocitrate dehydrogenase: C5610_07130. Alternatively: Isocitrate + NAD+ <=> 2-Oxoglutarate + CO2 + NADH + H+ (R00709, EC 1.1.1.41). Catalysed by isocitrate dehydrogenase (NAD+): C5610_04610.
4) 2-Oxoglutarate + Enzyme N6-(lipoyl)lysine => [Dihydrolipoyllysine-residue succinyltransferase] S-succinyldihydrolipoyllysine. 2-Oxoglutarate + Thiamin diphosphate <=> 3-Carboxy-1-hydroxypropyl-ThPP + CO2 (R00621, EC 1.2.4.2). Catalysed by 2-oxoglutarate dehydrogenase E1 component: C5610_07505. Then: 3-Carboxy-1-hydroxypropyl-ThPP + Enzyme N6-(lipoyl)lysine <=> [Dihydrolipoyllysine-residue succinyltransferase] S-succinyldihydrolipoyllysine + Thiamin diphosphate (R03316, EC 1.2.4.2). Catalysed by 2-oxoglutarate dehydrogenase E1 component: C5610_07505. Alternatively: 2-Oxoglutarate + Enzyme N6-(lipoyl)lysine <=> [Dihydrolipoyllysine-residue succinyltransferase] S-succinyldihydrolipoyllysine + CO2 (R01700, EC 1.2.4.2). Catalysed by 2-oxoglutarate dehydrogenase E1 component: C5610_07505.
5) [Dihydrolipoyllysine-residue succinyltransferase] S-succinyldihydrolipoyllysine => Succinyl-CoA + Enzyme N6-(dihydrolipoyl)lysine. Succinyl-CoA + Enzyme N6-(dihydrolipoyl)lysine <=> CoA + [Dihydrolipoyllysine-residue succinyltransferase] S-succinyldihydrolipoyllysine (R02570, EC 2.3.1.61). Catalysed by 2-oxoglutarate dehydrogenase E2 component (dihydrolipoamide succinyltransferase): C5610_07500.
6) Enzyme N6-(dihydrolipoyl)lysine <=> Enzyme N6-(lipoyl)lysine. Enzyme N6-(dihydrolipoyl)lysine + NAD+ <=> Enzyme N6-(lipoyl)lysine + NADH + H+ (R07618, EC 1.8.1.4). Catalysed by dihydrolipoyl dehydrogenase: lpdA (C5610_01855).
7) Succinyl-CoA <=> Succinate. ATP + Succinate + CoA <=> ADP + Orthophosphate + Succinyl-CoA (R00405, EC 6.2.1.5). Catalysed by succinyl-CoA synthetase alpha subunit: C5610_07490; succinyl-CoA synthetase beta subunit: C5610_07495.
8) Succinate <=> Fumarate. Quinone + Succinate <=> Hydroquinone + Fumarate (R02164, EC 1.3.5.1). Catalysed by succinate dehydrogenase flavoprotein subunit: C5610_07515; succinate dehydrogenase iron-sulfur subunit: sdhB (C5610_07510); succinate dehydrogenase cytochrome b subunit: sdhC (C5610_07525); succinate dehydrogenase membrane anchor subunit: sdhD (C5610_07520).
9) Fumarate <=> (S)-Malate. (S)-Malate <=> Fumarate + H2O (R01082, EC 4.2.1.2). Catalysed by fumarate hydratase, class I: C5610_08455; fumarate hydratase, class II: aspA (C5610_04215).
10) (S)-Malate <=> Oxaloacetate. (S)-Malate + NAD+ <=> Oxaloacetate + NADH + H+ (R00342, EC 1.1.1.37). Catalysed by malate dehydrogenase: C5610_01940.

Tetrahydrofolate biosynthesis, GTP => THF (module M00126, complete in this genome):
1) GTP <=> Formamidopyrimidine nucleoside triphosphate. GTP + H2O <=> Formamidopyrimidine nucleoside triphosphate (R00428, EC 3.5.4.16). Catalysed by GTP cyclohydrolase IB: C5610_02020.
2) Formamidopyrimidine nucleoside triphosphate <=> 2,5-Diaminopyrimidine nucleoside triphosphate. Formamidopyrimidine nucleoside triphosphate + H2O <=> 2,5-Diaminopyrimidine nucleoside triphosphate + Formate (R05046, EC 3.5.4.16). Catalysed by GTP cyclohydrolase IB: C5610_02020.
3) 2,5-Diaminopyrimidine nucleoside triphosphate <=> 2,5-Diamino-6-(5'-triphosphoryl-3',4'-trihydroxy-2'-oxopentyl)-amino-4-oxopyrimidine (R05048, EC 3.5.4.16). Catalysed by GTP cyclohydrolase IB: C5610_02020.
4) 2,5-Diamino-6-(5'-triphosphoryl-3',4'-trihydroxy-2'-oxopentyl)-amino-4-oxopyrimidine <=> 7,8-Dihydroneopterin 3'-triphosphate. 7,8-Dihydroneopterin 3'-triphosphate + H2O <=> 2,5-Diamino-6-(5'-triphosphoryl-3',4'-trihydroxy-2'-oxopentyl)-amino-4-oxopyrimidine (R04639, EC 3.5.4.16). Catalysed by GTP cyclohydrolase IB: C5610_02020.
5) 7,8-Dihydroneopterin 3'-triphosphate <=> Dihydroneopterin phosphate. Reaction R04638.
6) Dihydroneopterin phosphate <=> 7,8-Dihydroneopterin. Reaction R04621.
* Alternative to steps 5-6: 7,8-Dihydroneopterin 3'-triphosphate <=> 7,8-Dihydroneopterin. 7,8-Dihydroneopterin 3'-triphosphate + 3 H2O <=> 7,8-Dihydroneopterin + 3 Orthophosphate (R04620, EC 3.1.3.1). Catalysed by alkaline phosphatase: C5610_02645; alkaline phosphatase D: C5610_02685, C5610_09840.
7) 7,8-Dihydroneopterin <=> 6-(Hydroxymethyl)-7,8-dihydropterin. 7,8-Dihydroneopterin <=> Glycolaldehyde + 6-(Hydroxymethyl)-7,8-dihydropterin (R03504, EC 4.1.2.25). Catalysed by 7,8-dihydroneopterin aldolase/epimerase/oxygenase: folB (C5610_09820).
8) 6-(Hydroxymethyl)-7,8-dihydropterin <=> 6-Hydroxymethyl-7,8-dihydropterin diphosphate. ATP + 6-(Hydroxymethyl)-7,8-dihydropterin <=> AMP + 6-Hydroxymethyl-7,8-dihydropterin diphosphate (R03503, EC 2.7.6.3). Catalysed by 2-amino-4-hydroxy-6-hydroxymethyldihydropteridine diphosphokinase: C5610_07640, folK (C5610_09815), folK (C5610_11750).
9) From the product of step 7: 6-(Hydroxymethyl)-7,8-dihydropterin <=> Dihydropteroate. 6-(Hydroxymethyl)-7,8-dihydropterin + 4-Aminobenzoate <=> Dihydropteroate + H2O (R03066, EC 2.5.1.15). Catalysed by dihydropteroate synthase: folP (C5610_03995).
10) From the product of step 8: 6-Hydroxymethyl-7,8-dihydropterin diphosphate <=> Dihydropteroate. 6-Hydroxymethyl-7,8-dihydropterin diphosphate + 4-Aminobenzoate <=> Diphosphate + Dihydropteroate (R03067, EC 2.5.1.15). Catalysed by dihydropteroate synthase: folP.
11) Dihydropteroate <=> Dihydrofolate. ATP + Dihydropteroate + L-Glutamate <=> ADP + Orthophosphate + Dihydrofolate (R02237, EC 6.3.2.12, 6.3.2.17). Catalysed by dihydrofolate synthase / folylpolyglutamate synthase: C5610_03720.
12) Dihydrofolate <=> Tetrahydrofolate. Tetrahydrofolate + NAD+ <=> Dihydrofolate + NADH + H+ (R00936, EC 1.5.1.3). Catalysed by dihydrofolate reductase: C5610_01965; dihydromonapterin reductase / dihydrofolate reductase: C5610_07645. Alternatively: Tetrahydrofolate + NADP+ <=> Dihydrofolate + NADPH + H+ (R00939, EC 1.5.1.3). Catalysed by dihydrofolate reductase: C5610_01965; dihydromonapterin reductase / dihydrofolate reductase: C5610_07645.

De novo purine biosynthesis, PRPP + glutamine => IMP (module M00048, complete in this genome):
1) 5-Phospho-alpha-D-ribose 1-diphosphate + L-Glutamine <=> 5-Phosphoribosylamine. 5-Phosphoribosylamine + Diphosphate + L-Glutamate <=> L-Glutamine + 5-Phospho-alpha-D-ribose 1-diphosphate + H2O (R01072, EC 2.4.2.14). Catalysed by amidophosphoribosyltransferase: C5610_03735.
2) 5-Phosphoribosylamine <=> 5'-Phosphoribosylglycinamide. ATP + 5-Phosphoribosylamine + Glycine <=> ADP + Orthophosphate + 5'-Phosphoribosylglycinamide (R04144, EC 6.3.4.13). Catalysed by phosphoribosylamine---glycine ligase: C5610_11970.
3) 5'-Phosphoribosylglycinamide <=> 5'-Phosphoribosyl-N-formylglycinamide. 10-Formyltetrahydrofolate + 5'-Phosphoribosylglycinamide <=> Tetrahydrofolate + 5'-Phosphoribosyl-N-formylglycinamide (R04325, EC 2.1.2.2). Catalysed by phosphoribosylglycinamide formyltransferase 1: C5610_08245.
4) 5'-Phosphoribosyl-N-formylglycinamide <=> 2-(Formamido)-N1-(5'-phosphoribosyl)acetamidine. ATP + 5'-Phosphoribosyl-N-formylglycinamide + L-Glutamine + H2O <=> ADP + Orthophosphate + 2-(Formamido)-N1-(5'-phosphoribosyl)acetamidine + L-Glutamate (R04463, EC 6.3.5.3). Catalysed by phosphoribosylformylglycinamidine synthase: C5610_02425.
5) 2-(Formamido)-N1-(5'-phosphoribosyl)acetamidine <=> Aminoimidazole ribotide. ATP + 2-(Formamido)-N1-(5'-phosphoribosyl)acetamidine <=> ADP + Orthophosphate + Aminoimidazole ribotide (R04208, EC 6.3.3.1). Catalysed by phosphoribosylformylglycinamidine cyclo-ligase: C5610_08240.
6) Aminoimidazole ribotide <=> 5-Carboxyamino-1-(5-phospho-D-ribosyl)imidazole. ATP + Aminoimidazole ribotide + HCO3- <=> ADP + Orthophosphate + 5-Carboxyamino-1-(5-phospho-D-ribosyl)imidazole (R07404, EC 6.3.4.18). Catalysed by 5-(carboxyamino)imidazole ribonucleotide synthase: C5610_00180.
7) 5-Carboxyamino-1-(5-phospho-D-ribosyl)imidazole <=> 1-(5-Phospho-D-ribosyl)-5-amino-4-imidazolecarboxylate (R07405, EC 5.4.99.18). Catalysed by 5-(carboxyamino)imidazole ribonucleotide mutase: purE (C5610_00175).
8) 1-(5-Phospho-D-ribosyl)-5-amino-4-imidazolecarboxylate <=> 1-(5'-Phosphoribosyl)-5-amino-4-(N-succinocarboxamide)-imidazole. ATP + 1-(5-Phospho-D-ribosyl)-5-amino-4-imidazolecarboxylate + L-Aspartate <=> ADP + Orthophosphate + 1-(5'-Phosphoribosyl)-5-amino-4-(N-succinocarboxamide)-imidazole (R04591, EC 6.3.2.6). Catalysed by phosphoribosylaminoimidazole-succinocarboxamide synthase: C5610_07275.
9) 1-(5'-Phosphoribosyl)-5-amino-4-(N-succinocarboxamide)-imidazole <=> 1-(5'-Phosphoribosyl)-5-amino-4-imidazolecarboxamide. 1-(5'-Phosphoribosyl)-5-amino-4-(N-succinocarboxamide)-imidazole <=> Fumarate + 1-(5'-Phosphoribosyl)-5-amino-4-imidazolecarboxamide (R04559, EC 4.3.2.2). Catalysed by adenylosuccinate lyase: C5610_06300.
10) 1-(5'-Phosphoribosyl)-5-amino-4-imidazolecarboxamide <=> 1-(5'-Phosphoribosyl)-5-formamido-4-imidazolecarboxamide. 10-Formyltetrahydrofolate + 1-(5'-Phosphoribosyl)-5-amino-4-imidazolecarboxamide <=> Tetrahydrofolate + 1-(5'-Phosphoribosyl)-5-formamido-4-imidazolecarboxamide (R04560, EC 2.1.2.3). Catalysed by phosphoribosylaminoimidazolecarboxamide formyltransferase / IMP cyclohydrolase: purH (C5610_11960).
11) 1-(5'-Phosphoribosyl)-5-formamido-4-imidazolecarboxamide <=> IMP. IMP + H2O <=> 1-(5'-Phosphoribosyl)-5-formamido-4-imidazolecarboxamide (R01127, EC 3.5.4.10). Catalysed by phosphoribosylaminoimidazolecarboxamide formyltransferase / IMP cyclohydrolase: purH.

Heme biosynthesis, plants and bacteria, glutamate => heme (module M00121, complete in this genome):
1) L-Glutamate <=> L-Glutamyl-tRNA(Glu). tRNA(Glu) + L-Glutamate + ATP <=> L-Glutamyl-tRNA(Glu) + Diphosphate + AMP (R05578, EC 6.1.1.17). Catalysed by glutamyl-tRNA synthetase: C5610_08875.
2) L-Glutamyl-tRNA(Glu) <=> (S)-4-Amino-5-oxopentanoate. L-Glutamyl-tRNA(Glu) + NADPH + H+ <=> (S)-4-Amino-5-oxopentanoate + tRNA(Glu) + NADP+ (R04109, EC 1.2.1.70). Catalysed by glutamyl-tRNA reductase: C5610_04270.
3) (S)-4-Amino-5-oxopentanoate <=> 5-Aminolevulinate. 5-Aminolevulinate <=> (S)-4-Amino-5-oxopentanoate (R02272, EC 5.4.3.8). Catalysed by glutamate-1-semialdehyde 2,1-aminomutase: hemL (C5610_11710).
4) 5-Aminolevulinate <=> Porphobilinogen. 2 5-Aminolevulinate <=> Porphobilinogen + 2 H2O (R00036, EC 4.2.1.24). Catalysed by porphobilinogen synthase: C5610_12275.
5) Porphobilinogen <=> Hydroxymethylbilane. 4 Porphobilinogen + H2O <=> Hydroxymethylbilane + 4 Ammonia (R00084, EC 2.5.1.61). Catalysed by hydroxymethylbilane synthase: C5610_13255.
6) Hydroxymethylbilane <=> Uroporphyrinogen III. Hydroxymethylbilane <=> Uroporphyrinogen III + H2O (R03165, EC 4.2.1.75). Catalysed by uroporphyrinogen-III synthase: C5610_13260.
7) Uroporphyrinogen III <=> Coproporphyrinogen III. Uroporphyrinogen III <=> Coproporphyrinogen III + 4 CO2 (R03197, EC 4.1.1.37). Catalysed by uroporphyrinogen decarboxylase: C5610_12045.
